EMBL GEMs Massilibacterium senegalense mt8: Folate Metabolism
Organism: Massilibacterium senegalense mt8
7 reactions and 7 genes.
The model file names no subsystems; reactions are grouped by the subsystem or pathway that their identifiers have in BiGG, VMH, KEGG or MetaCyc, so a group may be only a fragment of its pathway.

1. Formate-tetrahydrofolate ligase, EC 6.3.4.3
   ATP + Formate + 5,6,7,8-Tetrahydrofolate -> 10-Formyltetrahydrofolate + ADP + Phosphate  (cytosol)
   Genes: WP_062198040.1

2. Methenyltetrahydrofolate cyclohydrolase, EC 3.5.4.9
   H2O + 5,10-Methenyltetrahydrofolate <-> 10-Formyltetrahydrofolate + H+  (cytosol)
   Genes: WP_062198040.1 or WP_062198499.1

3. Glycolaldehyde dehydrogenase, EC 1.2.1.21
   Glycolaldehyde + H2O + NAD+ -> Glycolate + 2 H+ + NADH  (cytosol)
   Genes: WP_062198102.1 or WP_062199606.1

4. 2-amino-4-hydroxy-6-hydroxymethyldihydropteridine diphosphokinase
   ATP + 2 Amino 4 hydroxy 6 hydroxymethyl 7 8 dihydropteridine -> AMP + H+ + 2 Amino 4 hydroxy 6 hydroxymethyl 7 8 dihydropteridine diphosphate  (cytosol)
   Genes: WP_062201059.1

5. Dihydropteroate synthase, EC 2.5.1.15
   4-Aminobenzoate + 2 Amino 4 hydroxy 6 hydroxymethyl 7 8 dihydropteridine diphosphate -> Dihydropteroate + Diphosphate  (cytosol)
   Genes: WP_062201053.1

6. Methylenetetrahydrofolate dehydrogenase (NADP), EC 1.5.1.5
   5,10-Methylenetetrahydrofolate + NADP+ <-> 5,10-Methenyltetrahydrofolate + NADPH  (cytosol)
   Genes: WP_062198499.1

7. 5 10 methylenetetrahydrofolatereductase  NADPH, EC 1.5.1.20
   2 H+ + 5,10-Methylenetetrahydrofolate + NADPH -> 5-Methyltetrahydrofolate + NADP+  (cytosol)
   Genes: WP_062198307.1